Organism: Homo sapiens
Category: Metabolic

Summary
A triglyceride (TG, triacylglycerol, TAG, or triacylglyceride) is an ester derived from glycerol and three fatty acids. Triglycerides are the main constituents of body fat in humans and other animals, as well as vegetable fat. They are also present in the blood to enable the bidirectional transference of adipose fat and blood glucose from the liver, and are a major component of human skin oils. (Wikipedia) De novo biosynthesis of triglycerides is also known as the phosphatidic acid pathway, and it is mainly associated with the liver and adipose tissue. All membrane-localized enzymes are coloured dark green in the image. First, dihydroxyacetone phosphate (or glycerone phosphate) from glycolysis is used by the cytosolic enzyme glycerol-3-phosphate dehydrogenase [NAD(+)] to synthesize sn-glycerol 3-phosphate. Second, the mitochondrial outer membrane enzyme glycerol-3-phosphate acyltransferase esterifies an acyl-group to the sn-1 position of sn-glycerol 3-phosphate to form 1-acyl-sn-glycerol 3-phosphate (lysophosphatidic acid or LPA). The next three steps are localized to the endoplasmic reticulum membrane. The enzyme 1-acyl-sn-glycerol-3-phosphate acyltransferase converts LPA into phosphatidic acid (1,2-diacyl-sn-glycerol 3-phosphate) by esterifying an acyl-group to the sn-2 position of the glycerol backbone. Next, magnesium-dependent phosphatidate phosphatase catalyzes the conversion of phosphatidic acid into diacylglycerol. Last, the enzyme diacylglycerol O-acyltransferase synthesizes triacylglycerol from diacylglycerol and a fatty acyl-CoA.

Reactions and transport
1. NADH + Dihydroxyacetone phosphate + Hydrogen Ion => NAD + Glycerol 3-phosphate; catalyst: Glycerol-3-phosphate dehydrogenase [NAD(+)], cytoplasmic (GPD1)
2. Isotetracosanoyl-CoA + Glycerol 3-phosphate => Coenzyme A + LPA(i-24:0/0:0); catalyst: Glycerol-3-phosphate acyltransferase 1, mitochondrial (GPAM)
3. LPA(i-24:0/0:0) + Tetradecanoyl-CoA => Coenzyme A + PA(i-24:0/14:0); catalyst: 1-acyl-sn-glycerol-3-phosphate acyltransferase alpha (AGPAT1)
4. Water + PA(i-24:0/14:0) => Phosphate + DG(i-24:0/14:0/0:0); catalyst: Phosphatidate phosphatase LPIN1 (LPIN1)
5. Isononadecanoyl-CoA + DG(i-24:0/14:0/0:0) => Coenzyme A + TG(i-24:0/14:0/i-19:0); catalyst: Diacylglycerol O-acyltransferase 1 (DGAT1)

Linked pathways
Glycolysis via Dihydroxyacetone phosphate

Proteins
Glycerol-3-phosphate acyltransferase 1, mitochondrial (GPAM, Q9HCL2); Glycerol-3-phosphate dehydrogenase [NAD(+)], cytoplasmic (GPD1, P21695); 1-acyl-sn-glycerol-3-phosphate acyltransferase alpha (AGPAT1, Q99943); Diacylglycerol O-acyltransferase 1 (DGAT1, O75907); Phosphatidate phosphatase LPIN1 (LPIN1, Q14693)

Metabolites
Coenzyme A; DG(i-24:0/14:0/0:0); Dihydroxyacetone phosphate; Glycerol 3-phosphate; Hydrogen Ion; Isononadecanoyl-CoA; Isotetracosanoyl-CoA; LPA(i-24:0/0:0); NAD; NADH; PA(i-24:0/14:0); Phosphate; TG(i-24:0/14:0/i-19:0); Tetradecanoyl-CoA; Water

References
PMID 18238778, PMID 21873652, PMID 16214399, PMID 8944226, PMID 24549054, PMID 7772607, PMID 14702039, PMID 17974005

Pathway: De Novo Triacylglycerol Biosynthesis TG(i-24:0/14:0/i-19:0) (SMP0042562, PW043466)